One subsystem of 553199.9 (emmamglass/PATHGENN), a genome-scale metabolic model of Cutibacterium acnes SK137: 10 reactions and 13 genes.
The model file names no subsystems; reactions are grouped by the subsystem or pathway that their identifiers have in BiGG, VMH, KEGG or MetaCyc, so a group may be only a fragment of its pathway.
Identifiers like pac:PPA0520 are KEGG genes, often of other species, which seem to stand in for this genome's matching genes.

1. glycine oxidase, EC 1.4.3.19
   Glycine → Iminoglycine + 2 H+  (cytosol)
   Genes: pac:PPA0520

2. 1-Deoxy-D-Xylulose-5-Phosphate Synthase, EC 2.2.1.7
   Pyruvate + H+ + Glyceraldehyde3-phosphate → CO2 + 1-deoxy-D-xylulose5-phosphate  (cytosol)
   Genes: pac:PPA1062

3. Hydroxyethylthiazole Kinase, EC 2.7.1.50
   4-Methyl-5--2-hydroxyethyl-thiazole + ATP ⇌ 4-Methyl-5--2-phosphoethyl-thiazole + ADP + H+  (cytosol)
   Genes: pra:PALO_10060 or pak:HMPREF0675_3943

4. Tmp-Ppase, EC 2.5.1.3
   4-Amino-2-methyl-5-diphosphomethylpyrimidine + H+ + 4-Methyl-5--2-phosphoethyl-thiazole ⇌ PPi + Thiamine phosphate  (cytosol)
   Genes: pak:HMPREF0675_3944 or pak:HMPREF0675_3116 or mett:CIT01_02140

5. ATP:thiamin-phosphate phosphotransferase, EC 2.7.4.16
   Thiamine phosphate + ATP → ADP + TPP  (cytosol)
   Genes: pac:PPA1357

6. Thiamin Diphosphate Phosphohydrolase, EC 3.6.1.15
   H2O + TPP ⇌ Phosphate + H+ + Thiamine phosphate  (cytosol)
   Genes: pak:HMPREF0675_4334 or psuu:Psuf_007680

7. Rxnqt-4191.D, EC 3.1.3.-, 3.1.3.100, 3.1.3.2
   H2O + Thiamine phosphate → Phosphate + H+ + Thiamin  (cytosol)
   Genes: pak:HMPREF0675_4334 or llm:llmg_1854 or psuu:Psuf_007680

8. Thiamin Hydrolase, EC 3.5.99.2
   Toxopyrimidine + 4-Methyl-5--2-hydroxyethyl-thiazole → Thiamin + H2O  (cytosol)
   Genes: pac:PPA1507

9. Hydroxymethylpyrimidine Kinase (Phosphorylating), EC 2.7.1.49
   ATP + Toxopyrimidine ⇌ ADP + H+ + 4-Amino-5-phosphomethyl-2-methylpyrimidine  (cytosol)
   Genes: pak:HMPREF0675_3113

10. Hydroxymethylpyrimidine Phosphokinase, EC 2.7.4.7
   4-Amino-5-phosphomethyl-2-methylpyrimidine + ATP ⇌ ADP + 4-Amino-2-methyl-5-diphosphomethylpyrimidine  (cytosol)
   Genes: pak:HMPREF0675_3113

Genes: pac:PPA0520, pac:PPA1062, pra:PALO_10060, pak:HMPREF0675_3943, pac:PPA1357, pac:PPA1507, pak:HMPREF0675_3944, pak:HMPREF0675_3116, mett:CIT01_02140, pak:HMPREF0675_4334, llm:llmg_1854, psuu:Psuf_007680, pak:HMPREF0675_3113

Subsystem: Thiamine metabolism